AGORA2 Clostridioides difficile 70 100 2010: Sphingolipid metabolism
Organism: Clostridioides difficile 70 100 2010
6 reactions and 10 genes.

- N-Acetyl-D-galactosaminyl-1,4-beta-N-acetylneuraminyl-2,3-alpha-D- galactosyl-1,4-beta-D-glucosylceramide + Water ⇌ N-acetylneuraminate + GA2 in the cytosol. N-Acetyl-D-galactosaminyl-(N-acetylneuraminyl)-D-galactosyl-D-glucosylceramide Hydrolase, encoded by HMPREF9945_RS09120 or HMPREF9945_RS02720 or HMPREF9945_RS02575 or WP_004453969.1 or WP_032508778.1 or HMPREF9945_RS15075.
- beta-D-Galactosyl-1,4-beta-D-glucosylceramide + N-acetylneuraminate ⇌ alpha-N-acetylneuraminosyl-(2->3)-beta-D-galactosyl-(1->4)-beta-D-glucosylceramide(1-) + Water in the cytosol. (N-Acetylneuraminyl)-D-galactosyl-D-glucosylceramide hydrolase, encoded by WP_004453969.1 or WP_032508778.1 or HMPREF9945_RS15075 or HMPREF9945_RS02720 or HMPREF9945_RS09120 or HMPREF9945_RS02575.
- Water + sphingomyelin betaine → choline phosphate(1-) + N-acylsphingosine + proton in the cytosol. Sphingomyelin Phosphodiesterase (EC 3.1.4.12), encoded by HMPREF9945_RS04945 or HMPREF9945_RS14770 or HMPREF9945_RS04940.
- Phosphodimethylethanolamine + S-Adenosyl-L-methionine ⇌ S-Adenosyl-L-homocysteine + choline phosphate(1-) in the cytosol. S-Adenosyl-L-Methionine:Phosphodimethylethanolamine N-Methyltransferase (EC 2.1.1.103), encoded by cobA.
- N-methylethanolaminium phosphate(1-) + S-Adenosyl-L-methionine ⇌ Phosphodimethylethanolamine + S-Adenosyl-L-homocysteine + 2 proton in the cytosol. S-Adenosyl-L-Methionine:Methylethanolamine Phosphate N-Methyltransferase (EC 2.1.1.103), encoded by cobA.
- N-acetylneuraminosyl-D-galactosyl-N-acetyl-D-galactosaminyl-(N-acetylneuraminosyl)-D-galactosyl-D-glucosylceramide dianion + Water → N-acetylneuraminate + ganglioside GM1 in the cytosol. Sialidase, Cytosol (Neu2), encoded by HMPREF9945_RS09120 or HMPREF9945_RS02720 or HMPREF9945_RS02575 or WP_004453969.1 or WP_032508778.1 or HMPREF9945_RS15075.